Reactions with no subsystem in an organism or community that the file does not name (part 111 of 174)
Subsystem of irreversible_cochliobolus_maize_leaf_community (niazchebuet/mazie_CH), a genome-scale metabolic model of an organism or community that the file does not name. It holds 3767 reactions and 3447 genes.

2716. Ubiquitin protein-lysine N -ligase (AMP-forming) (R03876[c])
   Protein Lysine + ATP + Ubiquitin -> Protein N-Ubiquityllysine + Diphosphate + AMP  (cytosol)
   Genes: GRMZM2G164358 or GRMZM2G121303 or GRMZM2G164358 or GRMZM2G005365 or GRMZM2G164358 or GRMZM2G461586 or GRMZM2G164358 or GRMZM2G312110 or GRMZM2G164358 or GRMZM2G101852 or GRMZM2G164358 or GRMZM2G124915 or GRMZM2G164358 or GRMZM2G051101 or GRMZM2G164358 or GRMZM2G309063 or GRMZM2G164358 or GRMZM2G146354 or GRMZM2G164358 or GRMZM2G324540 or GRMZM2G164358 or GRMZM2G037698 or GRMZM2G164358 or GRMZM2G149108 or GRMZM2G164358 or GRMZM2G126795 or GRMZM2G164358 or GRMZM2G061624 or GRMZM2G164358 or GRMZM2G135337 or GRMZM2G164358 or GRMZM2G163398 or GRMZM2G164358 or GRMZM2G063931 or GRMZM2G164358 or GRMZM2G070047 or GRMZM2G164358 or GRMZM2G312693 or GRMZM2G164358 or GRMZM2G153924 or GRMZM2G164358 or GRMZM2G103216 or GRMZM2G164358 or GRMZM2G177276 or GRMZM2G164358 or GRMZM2G116919 or GRMZM2G164358 or GRMZM2G453855 or GRMZM2G164358 or GRMZM2G134176 or GRMZM2G164358 or GRMZM2G115828 or GRMZM2G164358 or GRMZM2G015287 or GRMZM2G164358 or GRMZM2G007122 or GRMZM2G164358 or GRMZM2G086088 or GRMZM2G164358 or AC209755.3_FG003 or GRMZM2G164358 or GRMZM2G074479 or GRMZM2G164358 or GRMZM2G007260 or GRMZM2G164358 or GRMZM2G022206 or GRMZM2G164358 or GRMZM2G024910 or GRMZM2G164358 or GRMZM2G161545 or GRMZM2G164358 or GRMZM2G019971 or GRMZM2G164358 or GRMZM2G143210 or GRMZM2G164358 or GRMZM2G468717 or GRMZM2G164358 or GRMZM2G041561 or GRMZM2G164358 or GRMZM2G111818 or GRMZM2G164358 or GRMZM2G057441 or GRMZM2G164358 or GRMZM2G055643 or GRMZM2G164358 or GRMZM2G028183 or GRMZM2G164358 or GRMZM2G341271 or GRMZM2G164358 or GRMZM2G053764 or GRMZM2G164358 or GRMZM2G034622 or GRMZM2G164358 or GRMZM2G075104 or GRMZM2G164358 or GRMZM2G030805 or GRMZM2G121303 or GRMZM2G005365 or GRMZM2G121303 or GRMZM2G461586 or GRMZM2G121303 or GRMZM2G312110 or GRMZM2G121303 or GRMZM2G101852 or GRMZM2G121303 or GRMZM2G124915 or GRMZM2G121303 or GRMZM2G051101 or GRMZM2G121303 or GRMZM2G309063 or GRMZM2G121303 or GRMZM2G146354 or GRMZM2G121303 or GRMZM2G324540 or GRMZM2G121303 or GRMZM2G037698 or GRMZM2G121303 or GRMZM2G149108 or GRMZM2G121303 or GRMZM2G126795 or GRMZM2G121303 or GRMZM2G061624 or GRMZM2G121303 or GRMZM2G135337 or GRMZM2G121303 or GRMZM2G163398 or GRMZM2G121303 or GRMZM2G063931 or GRMZM2G121303 or GRMZM2G070047 or GRMZM2G121303 or GRMZM2G312693 or GRMZM2G121303 or GRMZM2G153924 or GRMZM2G121303 or GRMZM2G103216 or GRMZM2G121303 or GRMZM2G177276 or GRMZM2G121303 or GRMZM2G116919 or GRMZM2G121303 or GRMZM2G453855 or GRMZM2G121303 or GRMZM2G134176 or GRMZM2G121303 or GRMZM2G115828 or GRMZM2G121303 or GRMZM2G015287 or GRMZM2G121303 or GRMZM2G007122 or GRMZM2G121303 or GRMZM2G086088 or GRMZM2G121303 or AC209755.3_FG003 or GRMZM2G121303 or GRMZM2G074479 or GRMZM2G121303 or GRMZM2G007260 or GRMZM2G121303 or GRMZM2G022206 or GRMZM2G121303 or GRMZM2G024910 or GRMZM2G121303 or GRMZM2G161545 or GRMZM2G121303 or GRMZM2G019971 or GRMZM2G121303 or GRMZM2G143210 or GRMZM2G121303 or GRMZM2G468717 or GRMZM2G121303 or GRMZM2G041561 or GRMZM2G121303 or GRMZM2G111818 or GRMZM2G121303 or GRMZM2G057441 or GRMZM2G121303 or GRMZM2G055643 or GRMZM2G121303 or GRMZM2G028183 or GRMZM2G121303 or GRMZM2G341271 or GRMZM2G121303 or GRMZM2G053764 or GRMZM2G121303 or GRMZM2G034622 or GRMZM2G121303 or GRMZM2G075104 or GRMZM2G121303 or GRMZM2G030805 or GRMZM2G005365 or GRMZM2G461586 or GRMZM2G005365 or GRMZM2G312110 or GRMZM2G005365 or GRMZM2G101852 or GRMZM2G005365 or GRMZM2G124915 or GRMZM2G005365 or GRMZM2G051101 or GRMZM2G005365 or GRMZM2G309063 or GRMZM2G005365 or GRMZM2G146354 or GRMZM2G005365 or GRMZM2G324540 or GRMZM2G005365 or GRMZM2G037698 or GRMZM2G005365 or GRMZM2G149108 or GRMZM2G005365 or GRMZM2G126795 or GRMZM2G005365 or GRMZM2G061624 or GRMZM2G005365 or GRMZM2G135337 or GRMZM2G005365 or GRMZM2G163398 or GRMZM2G005365 or GRMZM2G063931 or GRMZM2G005365 or GRMZM2G070047 or GRMZM2G005365 or GRMZM2G312693 or GRMZM2G005365 or GRMZM2G153924 or GRMZM2G005365 or GRMZM2G103216 or GRMZM2G005365 or GRMZM2G177276 or GRMZM2G005365 or GRMZM2G116919 or GRMZM2G005365 or GRMZM2G453855 or GRMZM2G005365 or GRMZM2G134176 or GRMZM2G005365 or GRMZM2G115828 or GRMZM2G005365 or GRMZM2G015287 or GRMZM2G005365 or GRMZM2G007122 or GRMZM2G005365 or GRMZM2G086088 or GRMZM2G005365 or AC209755.3_FG003 or GRMZM2G005365 or GRMZM2G074479 or GRMZM2G005365 or GRMZM2G007260 or GRMZM2G005365 or GRMZM2G022206 or GRMZM2G005365 or GRMZM2G024910 or GRMZM2G005365 or GRMZM2G161545 or GRMZM2G005365 or GRMZM2G019971 or GRMZM2G005365 or GRMZM2G143210 or GRMZM2G005365 or GRMZM2G468717 or GRMZM2G005365 or GRMZM2G041561 or GRMZM2G005365 or GRMZM2G111818 or GRMZM2G005365 or GRMZM2G057441 or GRMZM2G005365 or GRMZM2G055643 or GRMZM2G005365 or GRMZM2G028183 or GRMZM2G005365 or GRMZM2G341271 or GRMZM2G005365 or GRMZM2G053764 or GRMZM2G005365 or GRMZM2G034622 or GRMZM2G005365 or GRMZM2G075104 or GRMZM2G005365 or GRMZM2G030805 or GRMZM2G461586 or GRMZM2G312110 or GRMZM2G461586 or GRMZM2G101852 or GRMZM2G461586 or GRMZM2G124915 or GRMZM2G461586 or GRMZM2G051101 or GRMZM2G461586 or GRMZM2G309063 or GRMZM2G461586 or GRMZM2G146354 or GRMZM2G461586 or GRMZM2G324540 or GRMZM2G461586 or GRMZM2G037698 or GRMZM2G461586 or GRMZM2G149108 or GRMZM2G461586 or GRMZM2G126795 or GRMZM2G461586 or GRMZM2G061624 or GRMZM2G461586 or GRMZM2G135337 or GRMZM2G461586 or GRMZM2G163398 or GRMZM2G461586 or GRMZM2G063931 or GRMZM2G461586 or GRMZM2G070047 or GRMZM2G461586 or GRMZM2G312693 or GRMZM2G461586 or GRMZM2G153924 or GRMZM2G461586 or GRMZM2G103216 or GRMZM2G461586 or GRMZM2G177276 or GRMZM2G461586 or GRMZM2G116919 or GRMZM2G461586 or GRMZM2G453855 or GRMZM2G461586 or GRMZM2G134176 or GRMZM2G461586 or GRMZM2G115828 or GRMZM2G461586 or GRMZM2G015287 or GRMZM2G461586 or GRMZM2G007122 or GRMZM2G461586 or GRMZM2G086088 or GRMZM2G461586 or AC209755.3_FG003 or GRMZM2G461586 or GRMZM2G074479 or GRMZM2G461586 or GRMZM2G007260 or GRMZM2G461586 or GRMZM2G022206 or GRMZM2G461586 or GRMZM2G024910 or GRMZM2G461586 or GRMZM2G161545 or GRMZM2G461586 or GRMZM2G019971 or GRMZM2G461586 or GRMZM2G143210 or GRMZM2G461586 or GRMZM2G468717 or GRMZM2G461586 or GRMZM2G041561 or GRMZM2G461586 or GRMZM2G111818 or GRMZM2G461586 or GRMZM2G057441 or GRMZM2G461586 or GRMZM2G055643 or GRMZM2G461586 or GRMZM2G028183 or GRMZM2G461586 or GRMZM2G341271 or GRMZM2G461586 or GRMZM2G053764 or GRMZM2G461586 or GRMZM2G034622 or GRMZM2G461586 or GRMZM2G075104 or GRMZM2G461586 or GRMZM2G030805 or GRMZM2G312110 or GRMZM2G101852 or GRMZM2G312110 or GRMZM2G124915 or GRMZM2G312110 or GRMZM2G051101 or GRMZM2G312110 or GRMZM2G309063 or GRMZM2G312110 or GRMZM2G146354 or GRMZM2G312110 or GRMZM2G324540 or GRMZM2G312110 or GRMZM2G037698 or GRMZM2G312110 or GRMZM2G149108 or GRMZM2G312110 or GRMZM2G126795 or GRMZM2G312110 or GRMZM2G061624 or GRMZM2G312110 or GRMZM2G135337 or GRMZM2G312110 or GRMZM2G163398 or GRMZM2G312110 or GRMZM2G063931 or GRMZM2G312110 or GRMZM2G070047 or GRMZM2G312110 or GRMZM2G312693 or GRMZM2G312110 or GRMZM2G153924 or GRMZM2G312110 or GRMZM2G103216 or GRMZM2G312110 or GRMZM2G177276 or GRMZM2G312110 or GRMZM2G116919 or GRMZM2G312110 or GRMZM2G453855 or GRMZM2G312110 or GRMZM2G134176 or GRMZM2G312110 or GRMZM2G115828 or GRMZM2G312110 or GRMZM2G015287 or GRMZM2G312110 or GRMZM2G007122 or GRMZM2G312110 or GRMZM2G086088 or GRMZM2G312110 or AC209755.3_FG003 or GRMZM2G312110 or GRMZM2G074479 or GRMZM2G312110 or GRMZM2G007260 or GRMZM2G312110 or GRMZM2G022206 or GRMZM2G312110 or GRMZM2G024910 or GRMZM2G312110 or GRMZM2G161545 or GRMZM2G312110 or GRMZM2G019971 or GRMZM2G312110 or GRMZM2G143210 or GRMZM2G312110 or GRMZM2G468717 or GRMZM2G312110 or GRMZM2G041561 or GRMZM2G312110 or GRMZM2G111818 or GRMZM2G312110 or GRMZM2G057441 or GRMZM2G312110 or GRMZM2G055643 or GRMZM2G312110 or GRMZM2G028183 or GRMZM2G312110 or GRMZM2G341271 or GRMZM2G312110 or GRMZM2G053764 or GRMZM2G312110 or GRMZM2G034622 or GRMZM2G312110 or GRMZM2G075104 or GRMZM2G312110 or GRMZM2G030805 or GRMZM2G101852 or GRMZM2G124915 or GRMZM2G101852 or GRMZM2G051101 or GRMZM2G101852 or GRMZM2G309063 or GRMZM2G101852 or GRMZM2G146354 or GRMZM2G101852 or GRMZM2G324540 or GRMZM2G101852 or GRMZM2G037698 or GRMZM2G101852 or GRMZM2G149108 or GRMZM2G101852 or GRMZM2G126795 or GRMZM2G101852 or GRMZM2G061624 or GRMZM2G101852 or GRMZM2G135337 or GRMZM2G101852 or GRMZM2G163398 or GRMZM2G101852 or GRMZM2G063931 or GRMZM2G101852 or GRMZM2G070047 or GRMZM2G101852 or GRMZM2G312693 or GRMZM2G101852 or GRMZM2G153924 or GRMZM2G101852 or GRMZM2G103216 or GRMZM2G101852 or GRMZM2G177276 or GRMZM2G101852 or GRMZM2G116919 or GRMZM2G101852 or GRMZM2G453855 or GRMZM2G101852 or GRMZM2G134176 or GRMZM2G101852 or GRMZM2G115828 or GRMZM2G101852 or GRMZM2G015287 or GRMZM2G101852 or GRMZM2G007122 or GRMZM2G101852 or GRMZM2G086088 or GRMZM2G101852 or AC209755.3_FG003 or GRMZM2G101852 or GRMZM2G074479 or GRMZM2G101852 or GRMZM2G007260 or GRMZM2G101852 or GRMZM2G022206 or GRMZM2G101852 or GRMZM2G024910 or GRMZM2G101852 or GRMZM2G161545 or GRMZM2G101852 or GRMZM2G019971 or GRMZM2G101852 or GRMZM2G143210 or GRMZM2G101852 or GRMZM2G468717 or GRMZM2G101852 or GRMZM2G041561 or GRMZM2G101852 or GRMZM2G111818 or GRMZM2G101852 or GRMZM2G057441 or GRMZM2G101852 or GRMZM2G055643 or GRMZM2G101852 or GRMZM2G028183 or GRMZM2G101852 or GRMZM2G341271 or GRMZM2G101852 or GRMZM2G053764 or GRMZM2G101852 or GRMZM2G034622 or GRMZM2G101852 or GRMZM2G075104 or GRMZM2G101852 or GRMZM2G030805 or GRMZM2G124915 or GRMZM2G051101 or GRMZM2G124915 or GRMZM2G309063 or GRMZM2G124915 or GRMZM2G146354 or GRMZM2G124915 or GRMZM2G324540 or GRMZM2G124915 or GRMZM2G037698 or GRMZM2G124915 or GRMZM2G149108 or GRMZM2G124915 or GRMZM2G126795 or GRMZM2G124915 or GRMZM2G061624 or GRMZM2G124915 or GRMZM2G135337 or GRMZM2G124915 or GRMZM2G163398 or GRMZM2G124915 or GRMZM2G063931 or GRMZM2G124915 or GRMZM2G070047 or GRMZM2G124915 or GRMZM2G312693 or GRMZM2G124915 or GRMZM2G153924 or GRMZM2G124915 or GRMZM2G103216 or GRMZM2G124915 or GRMZM2G177276 or GRMZM2G124915 or GRMZM2G116919 or GRMZM2G124915 or GRMZM2G453855 or GRMZM2G124915 or GRMZM2G134176 or GRMZM2G124915 or GRMZM2G115828 or GRMZM2G124915 or GRMZM2G015287 or GRMZM2G124915 or GRMZM2G007122 or GRMZM2G124915 or GRMZM2G086088 or GRMZM2G124915 or AC209755.3_FG003 or GRMZM2G124915 or GRMZM2G074479 or GRMZM2G124915 or GRMZM2G007260 or GRMZM2G124915 or GRMZM2G022206 or GRMZM2G124915 or GRMZM2G024910 or GRMZM2G124915 or GRMZM2G161545 or GRMZM2G124915 or GRMZM2G019971 or GRMZM2G124915 or GRMZM2G143210 or GRMZM2G124915 or GRMZM2G468717 or GRMZM2G124915 or GRMZM2G041561 or GRMZM2G124915 or GRMZM2G111818 or GRMZM2G124915 or GRMZM2G057441 or GRMZM2G124915 or GRMZM2G055643 or GRMZM2G124915 or GRMZM2G028183 or GRMZM2G124915 or GRMZM2G341271 or GRMZM2G124915 or GRMZM2G053764 or GRMZM2G124915 or GRMZM2G034622 or GRMZM2G124915 or GRMZM2G075104 or GRMZM2G124915 or GRMZM2G030805 or GRMZM2G051101 or GRMZM2G309063 or GRMZM2G051101 or GRMZM2G146354 or GRMZM2G051101 or GRMZM2G324540 or GRMZM2G051101 or GRMZM2G037698 or GRMZM2G051101 or GRMZM2G149108 or GRMZM2G051101 or GRMZM2G126795 or GRMZM2G051101 or GRMZM2G061624 or GRMZM2G051101 or GRMZM2G135337 or GRMZM2G051101 or GRMZM2G163398 or GRMZM2G051101 or GRMZM2G063931 or GRMZM2G051101 or GRMZM2G070047 or GRMZM2G051101 or GRMZM2G312693 or GRMZM2G051101 or GRMZM2G153924 or GRMZM2G051101 or GRMZM2G103216 or GRMZM2G051101 or GRMZM2G177276 or GRMZM2G051101 or GRMZM2G116919 or GRMZM2G051101 or GRMZM2G453855 or GRMZM2G051101 or GRMZM2G134176 or GRMZM2G051101 or GRMZM2G115828 or GRMZM2G051101 or GRMZM2G015287 or GRMZM2G051101 or GRMZM2G007122 or GRMZM2G051101 or GRMZM2G086088 or GRMZM2G051101 or AC209755.3_FG003 or GRMZM2G051101 or GRMZM2G074479 or GRMZM2G051101 or GRMZM2G007260 or GRMZM2G051101 or GRMZM2G022206 or GRMZM2G051101 or GRMZM2G024910 or GRMZM2G051101 or GRMZM2G161545 or GRMZM2G051101 or GRMZM2G019971 or GRMZM2G051101 or GRMZM2G143210 or GRMZM2G051101 or GRMZM2G468717 or GRMZM2G051101 or GRMZM2G041561 or GRMZM2G051101 or GRMZM2G111818 or GRMZM2G051101 or GRMZM2G057441 or GRMZM2G051101 or GRMZM2G055643 or GRMZM2G051101 or GRMZM2G028183 or GRMZM2G051101 or GRMZM2G341271 or GRMZM2G051101 or GRMZM2G053764 or GRMZM2G051101 or GRMZM2G034622 or GRMZM2G051101 or GRMZM2G075104 or GRMZM2G051101 or GRMZM2G030805 or GRMZM2G309063 or GRMZM2G146354 or GRMZM2G309063 or GRMZM2G324540 or GRMZM2G309063 or GRMZM2G037698 or GRMZM2G309063 or GRMZM2G149108 or GRMZM2G309063 or GRMZM2G126795 or GRMZM2G309063 or GRMZM2G061624 or GRMZM2G309063 or GRMZM2G135337 or GRMZM2G309063 or GRMZM2G163398 or GRMZM2G309063 or GRMZM2G063931 or GRMZM2G309063 or GRMZM2G070047 or GRMZM2G309063 or GRMZM2G312693 or GRMZM2G309063 or GRMZM2G153924 or GRMZM2G309063 or GRMZM2G103216 or GRMZM2G309063 or GRMZM2G177276 or GRMZM2G309063 or GRMZM2G116919 or GRMZM2G309063 or GRMZM2G453855 or GRMZM2G309063 or GRMZM2G134176 or GRMZM2G309063 or GRMZM2G115828 or GRMZM2G309063 or GRMZM2G015287 or GRMZM2G309063 or GRMZM2G007122 or GRMZM2G309063 or GRMZM2G086088 or GRMZM2G309063 or AC209755.3_FG003 or GRMZM2G309063 or GRMZM2G074479 or GRMZM2G309063 or GRMZM2G007260 or GRMZM2G309063 or GRMZM2G022206 or GRMZM2G309063 or GRMZM2G024910 or GRMZM2G309063 or GRMZM2G161545 or GRMZM2G309063 or GRMZM2G019971 or GRMZM2G309063 or GRMZM2G143210 or GRMZM2G309063 or GRMZM2G468717 or GRMZM2G309063 or GRMZM2G041561 or GRMZM2G309063 or GRMZM2G111818 or GRMZM2G309063 or GRMZM2G057441 or GRMZM2G309063 or GRMZM2G055643 or GRMZM2G309063 or GRMZM2G028183 or GRMZM2G309063 or GRMZM2G341271 or GRMZM2G309063 or GRMZM2G053764 or GRMZM2G309063 or GRMZM2G034622 or GRMZM2G309063 or GRMZM2G075104 or GRMZM2G309063 or GRMZM2G030805 or GRMZM2G146354 or GRMZM2G324540 or GRMZM2G146354 or GRMZM2G037698 or GRMZM2G146354 or GRMZM2G149108 or GRMZM2G146354 or GRMZM2G126795 or GRMZM2G146354 or GRMZM2G061624 or GRMZM2G146354 or GRMZM2G135337 or GRMZM2G146354 or GRMZM2G163398 or GRMZM2G146354 or GRMZM2G063931 or GRMZM2G146354 or GRMZM2G070047 or GRMZM2G146354 or GRMZM2G312693 or GRMZM2G146354 or GRMZM2G153924 or GRMZM2G146354 or GRMZM2G103216 or GRMZM2G146354 or GRMZM2G177276 or GRMZM2G146354 or GRMZM2G116919 or GRMZM2G146354 or GRMZM2G453855 or GRMZM2G146354 or GRMZM2G134176 or GRMZM2G146354 or GRMZM2G115828 or GRMZM2G146354 or GRMZM2G015287 or GRMZM2G146354 or GRMZM2G007122 or GRMZM2G146354 or GRMZM2G086088 or GRMZM2G146354 or AC209755.3_FG003 or GRMZM2G146354 or GRMZM2G074479 or GRMZM2G146354 or GRMZM2G007260 or GRMZM2G146354 or GRMZM2G022206 or GRMZM2G146354 or GRMZM2G024910 or GRMZM2G146354 or GRMZM2G161545 or GRMZM2G146354 or GRMZM2G019971 or GRMZM2G146354 or GRMZM2G143210 or GRMZM2G146354 or GRMZM2G468717 or GRMZM2G146354 or GRMZM2G041561 or GRMZM2G146354 or GRMZM2G111818 or GRMZM2G146354 or GRMZM2G057441 or GRMZM2G146354 or GRMZM2G055643 or GRMZM2G146354 or GRMZM2G028183 or GRMZM2G146354 or GRMZM2G341271 or GRMZM2G146354 or GRMZM2G053764 or GRMZM2G146354 or GRMZM2G034622 or GRMZM2G146354 or GRMZM2G075104 or GRMZM2G146354 or GRMZM2G030805 or GRMZM2G324540 or GRMZM2G037698 or GRMZM2G324540 or GRMZM2G149108 or GRMZM2G324540 or GRMZM2G126795 or GRMZM2G324540 or GRMZM2G061624 or GRMZM2G324540 or GRMZM2G135337 or GRMZM2G324540 or GRMZM2G163398 or GRMZM2G324540 or GRMZM2G063931 or GRMZM2G324540 or GRMZM2G070047 or GRMZM2G324540 or GRMZM2G312693 or GRMZM2G324540 or GRMZM2G153924 or GRMZM2G324540 or GRMZM2G103216 or GRMZM2G324540 or GRMZM2G177276 or GRMZM2G324540 or GRMZM2G116919 or GRMZM2G324540 or GRMZM2G453855 or GRMZM2G324540 or GRMZM2G134176 or GRMZM2G324540 or GRMZM2G115828 or GRMZM2G324540 or GRMZM2G015287 or GRMZM2G324540 or GRMZM2G007122 or GRMZM2G324540 or GRMZM2G086088 or GRMZM2G324540 or AC209755.3_FG003 or GRMZM2G324540 or GRMZM2G074479 or GRMZM2G324540 or GRMZM2G007260 or GRMZM2G324540 or GRMZM2G022206 or GRMZM2G324540 or GRMZM2G024910 or GRMZM2G324540 or GRMZM2G161545 or GRMZM2G324540 or GRMZM2G019971 or GRMZM2G324540 or GRMZM2G143210 or GRMZM2G324540 or GRMZM2G468717 or GRMZM2G324540 or GRMZM2G041561 or GRMZM2G324540 or GRMZM2G111818 or GRMZM2G324540 or GRMZM2G057441 or GRMZM2G324540 or GRMZM2G055643 or GRMZM2G324540 or GRMZM2G028183 or GRMZM2G324540 or GRMZM2G341271 or GRMZM2G324540 or GRMZM2G053764 or GRMZM2G324540 or GRMZM2G034622 or GRMZM2G324540 or GRMZM2G075104 or GRMZM2G324540 or GRMZM2G030805 or GRMZM2G037698 or GRMZM2G149108 or GRMZM2G037698 or GRMZM2G126795 or GRMZM2G037698 or GRMZM2G061624 or GRMZM2G037698 or GRMZM2G135337 or GRMZM2G037698 or GRMZM2G163398 or GRMZM2G037698 or GRMZM2G063931 or GRMZM2G037698 or GRMZM2G070047 or GRMZM2G037698 or GRMZM2G312693 or GRMZM2G037698 or GRMZM2G153924 or GRMZM2G037698 or GRMZM2G103216 or GRMZM2G037698 or GRMZM2G177276 or GRMZM2G037698 or GRMZM2G116919 or GRMZM2G037698 or GRMZM2G453855 or GRMZM2G037698 or GRMZM2G134176 or GRMZM2G037698 or GRMZM2G115828 or GRMZM2G037698 or GRMZM2G015287 or GRMZM2G037698 or GRMZM2G007122 or GRMZM2G037698 or GRMZM2G086088 or GRMZM2G037698 or AC209755.3_FG003 or GRMZM2G037698 or GRMZM2G074479 or GRMZM2G037698 or GRMZM2G007260 or GRMZM2G037698 or GRMZM2G022206 or GRMZM2G037698 or GRMZM2G024910 or GRMZM2G037698 or GRMZM2G161545 or GRMZM2G037698 or GRMZM2G019971 or GRMZM2G037698 or GRMZM2G143210 or GRMZM2G037698 or GRMZM2G468717 or GRMZM2G037698 or GRMZM2G041561 or GRMZM2G037698 or GRMZM2G111818 or GRMZM2G037698 or GRMZM2G057441 or GRMZM2G037698 or GRMZM2G055643 or GRMZM2G037698 or GRMZM2G028183 or GRMZM2G037698 or GRMZM2G341271 or GRMZM2G037698 or GRMZM2G053764 or GRMZM2G037698 or GRMZM2G034622 or GRMZM2G037698 or GRMZM2G075104 or GRMZM2G037698 or GRMZM2G030805 or GRMZM2G149108 or GRMZM2G126795 or GRMZM2G149108 or GRMZM2G061624 or GRMZM2G149108 or GRMZM2G135337 or GRMZM2G149108 or GRMZM2G163398 or GRMZM2G149108 or GRMZM2G063931 or GRMZM2G149108 or GRMZM2G070047 or GRMZM2G149108 or GRMZM2G312693 or GRMZM2G149108 or GRMZM2G153924 or GRMZM2G149108 or GRMZM2G103216 or GRMZM2G149108 or GRMZM2G177276 or GRMZM2G149108 or GRMZM2G116919 or GRMZM2G149108 or GRMZM2G453855 or GRMZM2G149108 or GRMZM2G134176 or GRMZM2G149108 or GRMZM2G115828 or GRMZM2G149108 or GRMZM2G015287 or GRMZM2G149108 or GRMZM2G007122 or GRMZM2G149108 or GRMZM2G086088 or GRMZM2G149108 or AC209755.3_FG003 or GRMZM2G149108 or GRMZM2G074479 or GRMZM2G149108 or GRMZM2G007260 or GRMZM2G149108 or GRMZM2G022206 or GRMZM2G149108 or GRMZM2G024910 or GRMZM2G149108 or GRMZM2G161545 or GRMZM2G149108 or GRMZM2G019971 or GRMZM2G149108 or GRMZM2G143210 or GRMZM2G149108 or GRMZM2G468717 or GRMZM2G149108 or GRMZM2G041561 or GRMZM2G149108 or GRMZM2G111818 or GRMZM2G149108 or GRMZM2G057441 or GRMZM2G149108 or GRMZM2G055643 or GRMZM2G149108 or GRMZM2G028183 or GRMZM2G149108 or GRMZM2G341271 or GRMZM2G149108 or GRMZM2G053764 or GRMZM2G149108 or GRMZM2G034622 or GRMZM2G149108 or GRMZM2G075104 or GRMZM2G149108 or GRMZM2G030805 or GRMZM2G126795 or GRMZM2G061624 or GRMZM2G126795 or GRMZM2G135337 or GRMZM2G126795 or GRMZM2G163398 or GRMZM2G126795 or GRMZM2G063931 or GRMZM2G126795 or GRMZM2G070047 or GRMZM2G126795 or GRMZM2G312693 or GRMZM2G126795 or GRMZM2G153924 or GRMZM2G126795 or GRMZM2G103216 or GRMZM2G126795 or GRMZM2G177276 or GRMZM2G126795 or GRMZM2G116919 or GRMZM2G126795 or GRMZM2G453855 or GRMZM2G126795 or GRMZM2G134176 or GRMZM2G126795 or GRMZM2G115828 or GRMZM2G126795 or GRMZM2G015287 or GRMZM2G126795 or GRMZM2G007122 or GRMZM2G126795 or GRMZM2G086088 or GRMZM2G126795 or AC209755.3_FG003 or GRMZM2G126795 or GRMZM2G074479 or GRMZM2G126795 or GRMZM2G007260 or GRMZM2G126795 or GRMZM2G022206 or GRMZM2G126795 or GRMZM2G024910 or GRMZM2G126795 or GRMZM2G161545 or GRMZM2G126795 or GRMZM2G019971 or GRMZM2G126795 or GRMZM2G143210 or GRMZM2G126795 or GRMZM2G468717 or GRMZM2G126795 or GRMZM2G041561 or GRMZM2G126795 or GRMZM2G111818 or GRMZM2G126795 or GRMZM2G057441 or GRMZM2G126795 or GRMZM2G055643 or GRMZM2G126795 or GRMZM2G028183 or GRMZM2G126795 or GRMZM2G341271 or GRMZM2G126795 or GRMZM2G053764 or GRMZM2G126795 or GRMZM2G034622 or GRMZM2G126795 or GRMZM2G075104 or GRMZM2G126795 or GRMZM2G030805 or GRMZM2G061624 or GRMZM2G135337 or GRMZM2G061624 or GRMZM2G163398 or GRMZM2G061624 or GRMZM2G063931 or GRMZM2G061624 or GRMZM2G070047 or GRMZM2G061624 or GRMZM2G312693 or GRMZM2G061624 or GRMZM2G153924 or GRMZM2G061624 or GRMZM2G103216 or GRMZM2G061624 or GRMZM2G177276 or GRMZM2G061624 or GRMZM2G116919 or GRMZM2G061624 or GRMZM2G453855 or GRMZM2G061624 or GRMZM2G134176 or GRMZM2G061624 or GRMZM2G115828 or GRMZM2G061624 or GRMZM2G015287 or GRMZM2G061624 or GRMZM2G007122 or GRMZM2G061624 or GRMZM2G086088 or GRMZM2G061624 or AC209755.3_FG003 or GRMZM2G061624 or GRMZM2G074479 or GRMZM2G061624 or GRMZM2G007260 or GRMZM2G061624 or GRMZM2G022206 or GRMZM2G061624 or GRMZM2G024910 or GRMZM2G061624 or GRMZM2G161545 or GRMZM2G061624 or GRMZM2G019971 or GRMZM2G061624 or GRMZM2G143210 or GRMZM2G061624 or GRMZM2G468717 or GRMZM2G061624 or GRMZM2G041561 or GRMZM2G061624 or GRMZM2G111818 or GRMZM2G061624 or GRMZM2G057441 or GRMZM2G061624 or GRMZM2G055643 or GRMZM2G061624 or GRMZM2G028183 or GRMZM2G061624 or GRMZM2G341271 or GRMZM2G061624 or GRMZM2G053764 or GRMZM2G061624 or GRMZM2G034622 or GRMZM2G061624 or GRMZM2G075104 or GRMZM2G061624 or GRMZM2G030805 or GRMZM2G135337 or GRMZM2G163398 or GRMZM2G135337 or GRMZM2G063931 or GRMZM2G135337 or GRMZM2G070047 or GRMZM2G135337 or GRMZM2G312693 or GRMZM2G135337 or GRMZM2G153924 or GRMZM2G135337 or GRMZM2G103216 or GRMZM2G135337 or GRMZM2G177276 or GRMZM2G135337 or GRMZM2G116919 or GRMZM2G135337 or GRMZM2G453855 or GRMZM2G135337 or GRMZM2G134176 or GRMZM2G135337 or GRMZM2G115828 or GRMZM2G135337 or GRMZM2G015287 or GRMZM2G135337 or GRMZM2G007122 or GRMZM2G135337 or GRMZM2G086088 or GRMZM2G135337 or AC209755.3_FG003 or GRMZM2G135337 or GRMZM2G074479 or GRMZM2G135337 or GRMZM2G007260 or GRMZM2G135337 or GRMZM2G022206 or GRMZM2G135337 or GRMZM2G024910 or GRMZM2G135337 or GRMZM2G161545 or GRMZM2G135337 or GRMZM2G019971 or GRMZM2G135337 or GRMZM2G143210 or GRMZM2G135337 or GRMZM2G468717 or GRMZM2G135337 or GRMZM2G041561 or GRMZM2G135337 or GRMZM2G111818 or GRMZM2G135337 or GRMZM2G057441 or GRMZM2G135337 or GRMZM2G055643 or GRMZM2G135337 or GRMZM2G028183 or GRMZM2G135337 or GRMZM2G341271 or GRMZM2G135337 or GRMZM2G053764 or GRMZM2G135337 or GRMZM2G034622 or GRMZM2G135337 or GRMZM2G075104 or GRMZM2G135337 or GRMZM2G030805 or GRMZM2G163398 or GRMZM2G063931 or GRMZM2G163398 or GRMZM2G070047 or GRMZM2G163398 or GRMZM2G312693 or GRMZM2G163398 or GRMZM2G153924 or GRMZM2G163398 or GRMZM2G103216 or GRMZM2G163398 or GRMZM2G177276 or GRMZM2G163398 or GRMZM2G116919 or GRMZM2G163398 or GRMZM2G453855 or GRMZM2G163398 or GRMZM2G134176 or GRMZM2G163398 or GRMZM2G115828 or GRMZM2G163398 or GRMZM2G015287 or GRMZM2G163398 or GRMZM2G007122 or GRMZM2G163398 or GRMZM2G086088 or GRMZM2G163398 or AC209755.3_FG003 or GRMZM2G163398 or GRMZM2G074479 or GRMZM2G163398 or GRMZM2G007260 or GRMZM2G163398 or GRMZM2G022206 or GRMZM2G163398 or GRMZM2G024910 or GRMZM2G163398 or GRMZM2G161545 or GRMZM2G163398 or GRMZM2G019971 or GRMZM2G163398 or GRMZM2G143210 or GRMZM2G163398 or GRMZM2G468717 or GRMZM2G163398 or GRMZM2G041561 or GRMZM2G163398 or GRMZM2G111818 or GRMZM2G163398 or GRMZM2G057441 or GRMZM2G163398 or GRMZM2G055643 or GRMZM2G163398 or GRMZM2G028183 or GRMZM2G163398 or GRMZM2G341271 or GRMZM2G163398 or GRMZM2G053764 or GRMZM2G163398 or GRMZM2G034622 or GRMZM2G163398 or GRMZM2G075104 or GRMZM2G163398 or GRMZM2G030805 or GRMZM2G063931 or GRMZM2G070047 or GRMZM2G063931 or GRMZM2G312693 or GRMZM2G063931 or GRMZM2G153924 or GRMZM2G063931 or GRMZM2G103216 or GRMZM2G063931 or GRMZM2G177276 or GRMZM2G063931 or GRMZM2G116919 or GRMZM2G063931 or GRMZM2G453855 or GRMZM2G063931 or GRMZM2G134176 or GRMZM2G063931 or GRMZM2G115828 or GRMZM2G063931 or GRMZM2G015287 or GRMZM2G063931 or GRMZM2G007122 or GRMZM2G063931 or GRMZM2G086088 or GRMZM2G063931 or AC209755.3_FG003 or GRMZM2G063931 or GRMZM2G074479 or GRMZM2G063931 or GRMZM2G007260 or GRMZM2G063931 or GRMZM2G022206 or GRMZM2G063931 or GRMZM2G024910 or GRMZM2G063931 or GRMZM2G161545 or GRMZM2G063931 or GRMZM2G019971 or GRMZM2G063931 or GRMZM2G143210 or GRMZM2G063931 or GRMZM2G468717 or GRMZM2G063931 or GRMZM2G041561 or GRMZM2G063931 or GRMZM2G111818 or GRMZM2G063931 or GRMZM2G057441 or GRMZM2G063931 or GRMZM2G055643 or GRMZM2G063931 or GRMZM2G028183 or GRMZM2G063931 or GRMZM2G341271 or GRMZM2G063931 or GRMZM2G053764 or GRMZM2G063931 or GRMZM2G034622 or GRMZM2G063931 or GRMZM2G075104 or GRMZM2G063931 or GRMZM2G030805 or GRMZM2G070047 or GRMZM2G312693 or GRMZM2G070047 or GRMZM2G153924 or GRMZM2G070047 or GRMZM2G103216 or GRMZM2G070047 or GRMZM2G177276 or GRMZM2G070047 or GRMZM2G116919 or GRMZM2G070047 or GRMZM2G453855 or GRMZM2G070047 or GRMZM2G134176 or GRMZM2G070047 or GRMZM2G115828 or GRMZM2G070047 or GRMZM2G015287 or GRMZM2G070047 or GRMZM2G007122 or GRMZM2G070047 or GRMZM2G086088 or GRMZM2G070047 or AC209755.3_FG003 or GRMZM2G070047 or GRMZM2G074479 or GRMZM2G070047 or GRMZM2G007260 or GRMZM2G070047 or GRMZM2G022206 or GRMZM2G070047 or GRMZM2G024910 or GRMZM2G070047 or GRMZM2G161545 or GRMZM2G070047 or GRMZM2G019971 or GRMZM2G070047 or GRMZM2G143210 or GRMZM2G070047 or GRMZM2G468717 or GRMZM2G070047 or GRMZM2G041561 or GRMZM2G070047 or GRMZM2G111818 or GRMZM2G070047 or GRMZM2G057441 or GRMZM2G070047 or GRMZM2G055643 or GRMZM2G070047 or GRMZM2G028183 or GRMZM2G070047 or GRMZM2G341271 or GRMZM2G070047 or GRMZM2G053764 or GRMZM2G070047 or GRMZM2G034622 or GRMZM2G070047 or GRMZM2G075104 or GRMZM2G070047 or GRMZM2G030805 or GRMZM2G312693 or GRMZM2G153924 or GRMZM2G312693 or GRMZM2G103216 or GRMZM2G312693 or GRMZM2G177276 or GRMZM2G312693 or GRMZM2G116919 or GRMZM2G312693 or GRMZM2G453855 or GRMZM2G312693 or GRMZM2G134176 or GRMZM2G312693 or GRMZM2G115828 or GRMZM2G312693 or GRMZM2G015287 or GRMZM2G312693 or GRMZM2G007122 or GRMZM2G312693 or GRMZM2G086088 or GRMZM2G312693 or AC209755.3_FG003 or GRMZM2G312693 or GRMZM2G074479 or GRMZM2G312693 or GRMZM2G007260 or GRMZM2G312693 or GRMZM2G022206 or GRMZM2G312693 or GRMZM2G024910 or GRMZM2G312693 or GRMZM2G161545 or GRMZM2G312693 or GRMZM2G019971 or GRMZM2G312693 or GRMZM2G143210 or GRMZM2G312693 or GRMZM2G468717 or GRMZM2G312693 or GRMZM2G041561 or GRMZM2G312693 or GRMZM2G111818 or GRMZM2G312693 or GRMZM2G057441 or GRMZM2G312693 or GRMZM2G055643 or GRMZM2G312693 or GRMZM2G028183 or GRMZM2G312693 or GRMZM2G341271 or GRMZM2G312693 or GRMZM2G053764 or GRMZM2G312693 or GRMZM2G034622 or GRMZM2G312693 or GRMZM2G075104 or GRMZM2G312693 or GRMZM2G030805 or GRMZM2G153924 or GRMZM2G103216 or GRMZM2G153924 or GRMZM2G177276 or GRMZM2G153924 or GRMZM2G116919 or GRMZM2G153924 or GRMZM2G453855 or GRMZM2G153924 or GRMZM2G134176 or GRMZM2G153924 or GRMZM2G115828 or GRMZM2G153924 or GRMZM2G015287 or GRMZM2G153924 or GRMZM2G007122 or GRMZM2G153924 or GRMZM2G086088 or GRMZM2G153924 or AC209755.3_FG003 or GRMZM2G153924 or GRMZM2G074479 or GRMZM2G153924 or GRMZM2G007260 or GRMZM2G153924 or GRMZM2G022206 or GRMZM2G153924 or GRMZM2G024910 or GRMZM2G153924 or GRMZM2G161545 or GRMZM2G153924 or GRMZM2G019971 or GRMZM2G153924 or GRMZM2G143210 or GRMZM2G153924 or GRMZM2G468717 or GRMZM2G153924 or GRMZM2G041561 or GRMZM2G153924 or GRMZM2G111818 or GRMZM2G153924 or GRMZM2G057441 or GRMZM2G153924 or GRMZM2G055643 or GRMZM2G153924 or GRMZM2G028183 or GRMZM2G153924 or GRMZM2G341271 or GRMZM2G153924 or GRMZM2G053764 or GRMZM2G153924 or GRMZM2G034622 or GRMZM2G153924 or GRMZM2G075104 or GRMZM2G153924 or GRMZM2G030805 or GRMZM2G103216 or GRMZM2G177276 or GRMZM2G103216 or GRMZM2G116919 or GRMZM2G103216 or GRMZM2G453855 or GRMZM2G103216 or GRMZM2G134176 or GRMZM2G103216 or GRMZM2G115828 or GRMZM2G103216 or GRMZM2G015287 or GRMZM2G103216 or GRMZM2G007122 or GRMZM2G103216 or GRMZM2G086088 or GRMZM2G103216 or AC209755.3_FG003 or GRMZM2G103216 or GRMZM2G074479 or GRMZM2G103216 or GRMZM2G007260 or GRMZM2G103216 or GRMZM2G022206 or GRMZM2G103216 or GRMZM2G024910 or GRMZM2G103216 or GRMZM2G161545 or GRMZM2G103216 or GRMZM2G019971 or GRMZM2G103216 or GRMZM2G143210 or GRMZM2G103216 or GRMZM2G468717 or GRMZM2G103216 or GRMZM2G041561 or GRMZM2G103216 or GRMZM2G111818 or GRMZM2G103216 or GRMZM2G057441 or GRMZM2G103216 or GRMZM2G055643 or GRMZM2G103216 or GRMZM2G028183 or GRMZM2G103216 or GRMZM2G341271 or GRMZM2G103216 or GRMZM2G053764 or GRMZM2G103216 or GRMZM2G034622 or GRMZM2G103216 or GRMZM2G075104 or GRMZM2G103216 or GRMZM2G030805 or GRMZM2G177276 or GRMZM2G116919 or GRMZM2G177276 or GRMZM2G453855 or GRMZM2G177276 or GRMZM2G134176 or GRMZM2G177276 or GRMZM2G115828 or GRMZM2G177276 or GRMZM2G015287 or GRMZM2G177276 or GRMZM2G007122 or GRMZM2G177276 or GRMZM2G086088 or GRMZM2G177276 or AC209755.3_FG003 or GRMZM2G177276 or GRMZM2G074479 or GRMZM2G177276 or GRMZM2G007260 or GRMZM2G177276 or GRMZM2G022206 or GRMZM2G177276 or GRMZM2G024910 or GRMZM2G177276 or GRMZM2G161545 or GRMZM2G177276 or GRMZM2G019971 or GRMZM2G177276 or GRMZM2G143210 or GRMZM2G177276 or GRMZM2G468717 or GRMZM2G177276 or GRMZM2G041561 or GRMZM2G177276 or GRMZM2G111818 or GRMZM2G177276 or GRMZM2G057441 or GRMZM2G177276 or GRMZM2G055643 or GRMZM2G177276 or GRMZM2G028183 or GRMZM2G177276 or GRMZM2G341271 or GRMZM2G177276 or GRMZM2G053764 or GRMZM2G177276 or GRMZM2G034622 or GRMZM2G177276 or GRMZM2G075104 or GRMZM2G177276 or GRMZM2G030805 or GRMZM2G116919 or GRMZM2G453855 or GRMZM2G116919 or GRMZM2G134176 or GRMZM2G116919 or GRMZM2G115828 or GRMZM2G116919 or GRMZM2G015287 or GRMZM2G116919 or GRMZM2G007122 or GRMZM2G116919 or GRMZM2G086088 or GRMZM2G116919 or AC209755.3_FG003 or GRMZM2G116919 or GRMZM2G074479 or GRMZM2G116919 or GRMZM2G007260 or GRMZM2G116919 or GRMZM2G022206 or GRMZM2G116919 or GRMZM2G024910 or GRMZM2G116919 or GRMZM2G161545 or GRMZM2G116919 or GRMZM2G019971 or GRMZM2G116919 or GRMZM2G143210 or GRMZM2G116919 or GRMZM2G468717 or GRMZM2G116919 or GRMZM2G041561 or GRMZM2G116919 or GRMZM2G111818 or GRMZM2G116919 or GRMZM2G057441 or GRMZM2G116919 or GRMZM2G055643 or GRMZM2G116919 or GRMZM2G028183 or GRMZM2G116919 or GRMZM2G341271 or GRMZM2G116919 or GRMZM2G053764 or GRMZM2G116919 or GRMZM2G034622 or GRMZM2G116919 or GRMZM2G075104 or

(continued) GRMZM2G116919 or GRMZM2G030805 or GRMZM2G453855 or GRMZM2G134176 or GRMZM2G453855 or GRMZM2G115828 or GRMZM2G453855 or GRMZM2G015287 or GRMZM2G453855 or GRMZM2G007122 or GRMZM2G453855 or GRMZM2G086088 or GRMZM2G453855 or AC209755.3_FG003 or GRMZM2G453855 or GRMZM2G074479 or GRMZM2G453855 or GRMZM2G007260 or GRMZM2G453855 or GRMZM2G022206 or GRMZM2G453855 or GRMZM2G024910 or GRMZM2G453855 or GRMZM2G161545 or GRMZM2G453855 or GRMZM2G019971 or GRMZM2G453855 or GRMZM2G143210 or GRMZM2G453855 or GRMZM2G468717 or GRMZM2G453855 or GRMZM2G041561 or GRMZM2G453855 or GRMZM2G111818 or GRMZM2G453855 or GRMZM2G057441 or GRMZM2G453855 or GRMZM2G055643 or GRMZM2G453855 or GRMZM2G028183 or GRMZM2G453855 or GRMZM2G341271 or GRMZM2G453855 or GRMZM2G053764 or GRMZM2G453855 or GRMZM2G034622 or GRMZM2G453855 or GRMZM2G075104 or GRMZM2G453855 or GRMZM2G030805 or GRMZM2G134176 or GRMZM2G115828 or GRMZM2G134176 or GRMZM2G015287 or GRMZM2G134176 or GRMZM2G007122 or GRMZM2G134176 or GRMZM2G086088 or GRMZM2G134176 or AC209755.3_FG003 or GRMZM2G134176 or GRMZM2G074479 or GRMZM2G134176 or GRMZM2G007260 or GRMZM2G134176